Ascorbate and aldarate metabolism - Escherichia coli O157:H7 EDL933 (EHEC)
KEGG pathway ece00053
Organism: Escherichia coli O157:H7 EDL933 (EHEC) (Prokaryotes > Bacteria > Enterobacteria > Escherichia)
The steps and any description are KEGG's general ones. This genome's genes are matched to them by orthology.
Class: Metabolism > Carbohydrate metabolism

## Ascorbate degradation, ascorbate => D-xylulose-5P (module M00550, complete in this genome)
Step 1: Ascorbate => L-Ascorbate 6-phosphate. Protein N(pi)-phospho-L-histidine + Ascorbate <=> Protein histidine + L-Ascorbate 6-phosphate (R07671, EC 2.7.1.194). Catalysed by ascorbate PTS system EIIA or EIIAB component: ptxA (Z5804); ascorbate PTS system EIIB component: Z1088, sgaB (Z5803); ascorbate PTS system EIIC component: Z1087, sgaT (Z5802).
Step 2: L-Ascorbate 6-phosphate => 3-Dehydro-L-gulonate 6-phosphate. L-Ascorbate 6-phosphate + H2O <=> 3-Dehydro-L-gulonate 6-phosphate (R07677, EC 3.1.1.-). Catalysed by L-ascorbate 6-phosphate lactonase: yjfR (Z5801).
Step 3: 3-Dehydro-L-gulonate 6-phosphate => L-Xylulose 5-phosphate. 3-Dehydro-L-gulonate 6-phosphate + H+ <=> L-Xylulose 5-phosphate + CO2 (R07125, EC 4.1.1.85). Catalysed by 3-dehydro-L-gulonate-6-phosphate decarboxylase: sgaH (Z5805).
Step 4: L-Xylulose 5-phosphate => L-Ribulose 5-phosphate. L-Ribulose 5-phosphate <=> L-Xylulose 5-phosphate (R03244, EC 5.1.3.22). Catalysed by L-ribulose-5-phosphate 3-epimerase: sgaU (Z5806).
Step 5: L-Ribulose 5-phosphate <=> D-Xylulose 5-phosphate (R05850, EC 5.1.3.4). Catalysed by L-ribulose-5-phosphate 4-epimerase: araD (Z0069), sgaE (Z5807).

## Further reactions
UDP-glucose => UDP-glucuronate. UDP-glucose + H2O + 2 NAD+ <=> UDP-glucuronate + 2 NADH + 2 H+ (R00286, EC 1.1.1.22). Catalysed by UDPglucose 6-dehydrogenase: ugd (Z3190).
beta-D-Glucuronoside => D-Glucuronate. H2O + beta-D-Glucuronoside <=> D-Glucuronate + Alcohol (R01478, EC 3.2.1.31). Catalysed by beta-glucuronidase: uidA_1 (Z2621).
D-Glucarate <=> 5-Dehydro-4-deoxy-D-glucarate. D-Glucarate <=> 5-Dehydro-4-deoxy-D-glucarate + H2O (R02752, EC 4.2.1.40). Catalysed by glucarate dehydratase: ygcX (Z4102).
5-Dehydro-4-deoxy-D-glucarate <=> 2-Hydroxy-3-oxopropanoate + Pyruvate. 5-Dehydro-4-deoxy-D-glucarate <=> Pyruvate + 2-Hydroxy-3-oxopropanoate (R02754, EC 4.1.2.20). Catalysed by 2-dehydro-3-deoxyglucarate aldolase: yhaF (Z4478).
2-Hydroxy-3-oxopropanoate + Pyruvate <=> 2-Dehydro-3-deoxy-D-glucarate (R03277, EC 4.1.2.20). Catalysed by 2-dehydro-3-deoxyglucarate aldolase: yhaF.
D-Glucarate <=> 2-Dehydro-3-deoxy-D-glucarate. D-Glucarate <=> 2-Dehydro-3-deoxy-D-glucarate + H2O (R08056, EC 4.2.1.40). Catalysed by glucarate dehydratase: ygcX.
L-Galactonate => D-Tagaturonate. L-Galactonate + NAD+ <=> D-Tagaturonate + NADH + H+ (R12146, EC 1.1.1.414). Catalysed by L-galactonate 5-dehydrogenase: yjjN (Z5958).
D-Galactarate <=> 5-Dehydro-4-deoxy-D-glucarate. D-Galactarate <=> 5-Dehydro-4-deoxy-D-glucarate + H2O (R05608, EC 4.2.1.42). Catalysed by galactarate dehydratase: yhaG (Z4480).

## Modules complete in this genome
Ascorbate degradation, ascorbate => D-xylulose-5P (M00550)
